faecalibacterium_taiwanense (brovolia/bacmodel): UMP biosynthesis III
Organism: Faecalibacterium taiwanense
8 reactions and 8 genes.

1. hydrogen-carbonate:L-glutamine amido-ligase (ADP-forming, carbamate-phosphorylating), EC 6.3.5.5
   H2O + 2 ATP + L-Glutamine + H2CO3 → Phosphate + 2 H+ + 2 ADP + L-Glutamate + Carbamoylphosphate  (cytosol)
   Genes: scaffold8_size144476_6 and scaffold8_size144476_7

2. Carbamoyl-phosphate:L-aspartate carbamoyltransferase, EC 2.1.3.2
   Carbamoylphosphate + L-Aspartate ⇌ Phosphate + H+ + N-Carbamoyl-L-aspartate  (cytosol)
   Genes: scaffold1_size448814_374 or scaffold2_size492260_391

3. (S)-Dihydroorotate amidohydrolase, EC 3.5.2.3
   H2O + S-Dihydroorotate ⇌ H+ + N-Carbamoyl-L-aspartate  (cytosol)
   Genes: scaffold8_size144476_12

4. (S)-dihydroorotate:NAD+ oxidoreductase, EC 1.3.1.14
   NAD + S-Dihydroorotate → H+ + NADH + Orotate  (cytosol)
   Genes: scaffold8_size144476_9

5. Orotidine-5'-phosphate:diphosphate phospho-alpha-D-ribosyl-transferase, EC 2.4.2.10
   PRPP + Orotate → PPi + H+ + Orotidylic acid  (cytosol)
   Genes: scaffold8_size144476_8

6. orotidine-5'-phosphate carboxy-lyase (UMP-forming), EC 4.1.1.23
   H+ + Orotidylic acid → CO2 + UMP  (cytosol)
   Genes: scaffold8_size144476_11

7. rxn07456, EC 6.3.5.5
   2 ATP + NH3 + H2CO3 → Phosphate + 2 H+ + 2 ADP + Carbamoylphosphate  (cytosol)
   Genes: scaffold8_size144476_6 and scaffold8_size144476_7

8. 5-fluorouridine monophosphate:diphosphate phospho-alpha-D-ribosyl-transferase, EC 2.4.2.10
   PRPP + 5-FU → PPi + 5-Fluorouridine monophosphate  (cytosol)
   Genes: scaffold8_size144476_8